One subsystem of AGORA2 Acinetobacter baumannii AB TG2018, a genome-scale metabolic model of Acinetobacter baumannii AB TG2018, version 2.01: 12 reactions and 12 genes.

1. adenylsuccinate lyase, EC 4.3.2.2
   N6-(1,2-Dicarboxyethyl)-AMP <=> AMP + Fumarate  (cytosol)
   Genes: B771_RS0106205

2. adenylosuccinate lyase, EC 4.3.2.2
   (S)-2-[5-Amino-1-(5-phospho-D-ribosyl)imidazole-4-carboxamido]succinate <=> 5-Amino-1-(5-Phospho-D-ribosyl)imidazole-4-carboxamide + Fumarate  (cytosol)
   Genes: B771_RS0106205

3. Phosphoribosylaminoimidazolecarboxamide Formyltransferase, EC 2.1.2.3
   10-Formyltetrahydrofolate + 5-Amino-1-(5-Phospho-D-ribosyl)imidazole-4-carboxamide <=> 5-Formamido-1-(5-phospho-D-ribosyl)imidazole-4-carboxamide + 5,6,7,8-Tetrahydrofolate  (cytosol)
   Genes: 1221274.3.3112_12.peg

4. IMP Cyclohydrolase, EC 2.1.2.3, 3.5.4.10
   Water + IMP <=> 5-Formamido-1-(5-phospho-D-ribosyl)imidazole-4-carboxamide  (cytosol)
   Genes: 1221274.3.3112_12.peg

5. Glutamine Phosphoribosyldiphosphate Amidotransferase, EC 2.4.2.14
   L-glutamine + Water + 5-Phospho-alpha-D-ribose 1-diphosphate => L-glutamate + Diphosphate + 5-Phospho-beta-D-ribosylamine  (cytosol)
   Genes: 1221274.3.894.peg

6. phosphoribosylglycinamide synthetase, EC 6.3.4.13
   ATP + Glycine + 5-Phospho-beta-D-ribosylamine => ADP + N1-(5-Phospho-D-ribosyl)glycinamide + proton + hydrogenphosphate  (cytosol)
   Genes: 1221274.3.3111.peg

7. phosphoribosylglycinamide formyltransferase, irreversible, EC 2.1.2.2
   10-Formyltetrahydrofolate + N1-(5-Phospho-D-ribosyl)glycinamide => N2-Formyl-N1-(5-phospho-D-ribosyl)glycinamide + proton + 5,6,7,8-Tetrahydrofolate  (cytosol)
   Genes: 1221274.3.1997_3.peg or 1221274.3.960_4.peg

8. Phosphoribosylformylglycinamidine Synthase, EC 6.3.5.3
   ATP + N2-Formyl-N1-(5-phospho-D-ribosyl)glycinamide + L-glutamine + Water => ADP + 2-(Formamido)-N1-(5-phospho-D-ribosyl)acetamidine + L-glutamate + proton + hydrogenphosphate  (cytosol)
   Genes: 1221274.3.2019_5_6.peg or 1221274.3.2019_5_6.peg

9. phosphoribosylaminoimidazole synthase, EC 6.3.3.1
   ATP + 2-(Formamido)-N1-(5-phospho-D-ribosyl)acetamidine => ADP + 5-amino-1-(5-phospho-D-ribosyl)imidazole + 2 proton + hydrogenphosphate  (cytosol)
   Genes: 1221274.3.1998_8.peg

10. Phosphoribosylaminoimidazole carboxylase, EC 4.1.1.21
   5-amino-1-(5-phospho-D-ribosyl)imidazole + ATP + Bicarbonate => 5-amino-1-(5-phospho-D-ribosyl)imidazole-4-carboxylate + ADP + proton + hydrogenphosphate  (cytosol)
   Genes: 1221274.3.2581_22.peg or 1221274.3.2582_9.peg

11. phosphoribosylaminoimidazolesuccinocarboxamide synthase, EC 6.3.2.6
   5-amino-1-(5-phospho-D-ribosyl)imidazole-4-carboxylate + L-aspartate + ATP => (S)-2-[5-Amino-1-(5-phospho-D-ribosyl)imidazole-4-carboxamido]succinate + ADP + proton + hydrogenphosphate  (cytosol)
   Genes: 1221274.3.3467_10.peg

12. GAR transformylase-T, EC 2.1.2.-
   ATP + Formate + N1-(5-Phospho-D-ribosyl)glycinamide => ADP + N2-Formyl-N1-(5-phospho-D-ribosyl)glycinamide + proton + hydrogenphosphate  (cytosol)
   Genes: B771_RS0105045

Subsystem: Purine synthesis